Cefapirin Action Pathway (SMP0175248, PW176939)

Organism: Escherichia coli
Category: Metabolite Pathway / Drug Action

Summary
Cefapirin is a 1-β methyl-carbapenem that is structurally related to beta-lactam antibiotics.5 It was first authorized for use in the US in November 2001 and in Europe in April 2002. Shown to be effective against a wide range of Gram-positive and Gram-negative aerobic and anaerobic bacteria, ertapenem is used to treat various bacterial infections. Cefapirin exhibits a bactericidal mode of action. It works by binding to and inhibiting bacterial penicillin-binding proteins (PBPs).5 In Escherichia coli, it has a strong affinity toward PBPs 1a, 1b, 2, 3, 4 and 5 with preferential binding to PBPs 2 and 3.5 Upon binding to PBPs, ertapenem inhibits bacterial cell wall synthesis by interfering with the lengthening and strengthening of the peptidoglycan portion of the cell wall, thereby inhibiting cell wall synthesis.

References
PMID 29126136, PMID 32119447, PMID 3882429, PMID 9278503, PMID 16738553